One subsystem of SRR9206212.asm1 (Gibbons-Lab/2021_microbiome_course_data), a genome-scale metabolic model of an organism or community that the file does not name: 12 reactions and 10 genes.
The model file names no subsystems; reactions are grouped by the subsystem or pathway that their identifiers have in BiGG, VMH, KEGG or MetaCyc, so a group may be only a fragment of its pathway.

1. 3-Methyl-2-oxopentanoate:lipoamide oxidoreductase(decarboxylating and acceptor-2-methylpropanoylating), EC 1.2.4.4
   (S)-3-Methyl-2-oxopentanoate + H+ + Lipoamide => S-(2-Methylbutanoyl)-dihydrolipoamide + CO2  (cytosol)
   Genes: k79_434_21 and k79_434_22
   MetaNetX MNXR94911

2. S-2-methylbutanoyl-CoA enzyme N6-dihydrolipoyllysine
   S-(2-Methylbutanoyl)-dihydrolipoamide + CoA <=> 2-Methylbutanoyl-CoA + Dihydrolipoamide  (cytosol)
   Genes: k79_943_5

3. 2-methylpropanoyl-CoA enzyme N6-dihydrolipoyllysine
   Dihydrolipoamide + Isobutyryl-CoA <=> S-(2-Methylpropanoyl)-dihydrolipoamide + CoA + H+  (cytosol)
   Genes: k79_943_5

4. Alkaline phosphatase
   Dihydroxyacetone phosphate + H2O => Dihydroxyacetone + Phosphate  (cytosol)
   Genes: k79_401_68

5. BKDA2
   3-Methyl-2-oxobutanoate + Lipoamide => S-(2-Methylpropanoyl)-dihydrolipoamide + CO2  (cytosol)
   Genes: k79_434_21 and k79_434_22

6. Glycerate kinase
   ATP + (R)-Glycerate => 3-Phospho-D-glycerate + ADP + H+  (cytosol)
   Genes: k79_791_15

7. Glycerophosphodiester phosphodiesterase (Glycerophosphocholine)
   Sn-Glycero-3-phosphocholine + H2O => Choline + Glycerol 3-phosphate + H+  (extracellular space)
   Genes: k79_1092_16 or k79_182_1 or k79_943_14

8. Glycerophosphodiester phosphodiesterase (Glycerophosphoethanolamine)
   Glycerophosphoglycerol + H2O => Glycerol 3-phosphate + Glycerol + H+  (extracellular space)
   Genes: k79_1092_16 or k79_182_1 or k79_943_14

9. Glycerophosphodiester phosphodiesterase (Glycerophosphoserine)
   Glycerophosphoserine + H2O => Glycerol 3-phosphate + H+ + L-Serine  (extracellular space)
   Genes: k79_1092_16 or k79_182_1 or k79_943_14

10. Glycerophosphodiester phosphodiesterase (Glycerophosphoglycerol)
   Glycerophosphoglycerol [extracellular space] + H2O [cytosol] => Glycerol 3-phosphate [cytosol] + Glycerol [cytosol] + H+ [cytosol]
   Genes: k79_1092_16 or k79_182_1 or k79_943_14

11. Glycerol kinase (reversible)
   ATP + Glycerol => ADP + Glycerol 3-phosphate + H+  (cytosol)
   Genes: k79_735_9

12. NAD diphosphatase, peroxisomal
   H2O + NAD+ <=> AMP + NMN + 2 H+  (cytosol)
   Genes: k79_926_3

Subsystem: Lipid Metabolism